# RNA polymerase - Clostridium felsineum DSM 793
KEGG pathway caun03020
Organism: Clostridium felsineum DSM 793 (Prokaryotes > Bacteria > Clostridia > Clostridium)
Projected from a reference pathway through KEGG orthologs, so not all of it need apply to this organism.
Class: Genetic Information Processing > Transcription

Genes:
rpoB (CLAUR_035230): DNA-directed RNA polymerase subunit beta [K03043; EC 2.7.7.6]
rpoC (CLAUR_035240): DNA-directed RNA polymerase subunit beta' [K03046; EC 2.7.7.6]
rpoA (CLAUR_035600): DNA-directed RNA polymerase subunit alpha [K03040; EC 2.7.7.6]
rpoZ (CLAUR_008050): DNA-directed RNA polymerase subunit omega [K03060; EC 2.7.7.6]
